Oxidative Phosphorylation in Ureibacillus thermosphaericus str Thermo BF
Subsystem of EMBL GEMs Ureibacillus thermosphaericus str Thermo BF, a genome-scale metabolic model of Ureibacillus thermosphaericus str Thermo BF. It holds 12 reactions and 17 genes.
The model file names no subsystems; reactions are grouped by the subsystem or pathway that their identifiers have in BiGG, VMH, KEGG or MetaCyc, so a group may be only a fragment of its pathway.

1. Glycerol-3-phosphate dehydrogenase (ubiquinone-8) (G3PD5)
   Glycerol 3-phosphate + Ubiquinone-8 => Dihydroxyacetone phosphate + Ubiquinol-8  (cytosol)
   Genes: WP_016836840.1

2. Glycerol-3-phosphate dehydrogenase (menaquinone-8) (G3PD6)
   Glycerol 3-phosphate + Menaquinone 8 => Dihydroxyacetone phosphate + Menaquinol 8  (cytosol)
   Genes: WP_016836840.1

3. Glucose dehydrogenase (ubiquinone-8 as acceptor) (periplasm) (GLCDpp)
   Ubiquinone-8 [cytosol] + D-Glucose [periplasm] + H2O [periplasm] => Ubiquinol-8 [cytosol] + D-Gluconate [periplasm] + H+ [periplasm]
   Genes: WP_016839502.1

4. L-Lactate dehydrogenase (ubiquinone) (L_LACD2), EC 1.1.2.3
   L-Lactate + Ubiquinone-8 => Pyruvate + Ubiquinol-8  (cytosol)
   Genes: WP_016839159.1 and WP_016839160.1 and WP_016839161.1

5. L-Lactate dehydrogenase (menaquinone) (L_LACD3), EC 1.1.2.3
   L-Lactate + Menaquinone 8 => Menaquinol 8 + Pyruvate  (cytosol)
   Genes: WP_016839159.1 and WP_016839160.1 and WP_016839161.1

6. NAD transhydrogenase (NADTRHD), EC 1.6.1.3
   NAD+ + NADPH => NADH + NADP+  (cytosol)
   Genes: WP_016837055.1

7. Nitrate reductase (Ubiquinol-8) (periplasm) (NO3R1pp)
   2 H+ [cytosol] + Nitrate [cytosol] + Ubiquinol-8 [cytosol] => H2O [cytosol] + Nitrite [cytosol] + Ubiquinone-8 [cytosol] + 2 H+ [periplasm]

8. QRr
   H+ + NADPH + Ubiquinone => NADP+ + Ubiquinol  (cytosol)
   Genes: WP_016839082.1

9. Succinate dehyrdogenase (SUCD4)
   FADH2 + Ubiquinone-8 => FAD + Ubiquinol-8  (cytosol)
   Genes: WP_016837199.1 and WP_016837200.1 and WP_016837201.1

10. Thioredoxin reductase (NADPH) (TRDR), EC 1.8.1.9
   H+ + NADPH + Oxidized thioredoxin => NADP+ + Reduced thioredoxin  (cytosol)
   Genes: WP_016837916.1 or WP_016838483.1 or WP_016838653.1 or WP_016838700.1 or WP_016839056.1 or WP_016839172.1 or WP_016839576.1

11. Dimethyl sulfoxide reductase (Demethylmenaquinol 8) (DMSOR2e)
   2-Demethylmenaquinol 8 [cytosol] + Dimethyl sulfoxide [extracellular space] => 2-Demethylmenaquinone 8 [cytosol] + Dimethyl sulfide [extracellular space] + H2O [extracellular space]

12. Glycerol-3-phosphate dehydrogenase (demethylmenaquinone-8) (G3PD7), EC 1.1.99.5
   2-Demethylmenaquinone 8 + Glycerol 3-phosphate => 2-Demethylmenaquinol 8 + Dihydroxyacetone phosphate  (cytosol)
   Genes: WP_016836840.1